One subsystem of 1122157.5 (emmamglass/ProbioticsAndWomensHealth), a genome-scale metabolic model of Laribacter hongkongensis DSM 14985: 39 reactions and 21 genes.
The model file names no subsystems; reactions are grouped by the subsystem or pathway that their identifiers have in BiGG, VMH, KEGG or MetaCyc, so a group may be only a fragment of its pathway.
The model names genes by KEGG entries, such as lhk:LHK_00844. These are probably homologs, not this organism's own genes.

reaction | equation | compartment | EC | gene rule | PMID
(3R)-3-Hydroxypalmitoyl-[acyl-carrier-protein]:NADP+ oxidoreductase | R-3-hydroxypalmitoyl-acyl-carrierprotein- + NADP + 2 H+ <-> 3-oxohexadecanoyl-acp + NADPH | cytosol | 1.1.1.100, 2.3.1.85, 2.3.1.86 | lhk:LHK_00844 or lhk:LHK_00570 or bfz:BAU07_12870 or dwd:DSCW_59070 or hadh:FRZ61_10630 or lhk:LHK_00699 or rsb:RS694_17745 | -
3-oxoacyl-[acyl-carrier-protein] synthase | Myristoyl-ACP + Malonyl-acyl-carrierprotein- <-> CO2 + 3-oxohexadecanoyl-acp + ACP | cytosol | 2.3.1.179, 2.3.1.180, 2.3.1.41 | lhk:LHK_00568 | -
3-oxo-hexanoyl-[acyl-carrier protein] synthase | Butyryl-ACP + Malonyl-acyl-carrierprotein- <-> ACP + CO2 + 3-Oxohexanoyl-[acp] | cytosol | 2.3.1.179, 2.3.1.180, 2.3.1.41 | lhk:LHK_00568 | -
3-Hydroxyhexanoyl-[Acyl-Carrier Protein] Reductase | D-3-Hydroxyhexanoyl-[acp] + NADP <-> 3-Oxohexanoyl-[acp] + NADPH | cytosol | 1.1.1.100, 2.3.1.85, 2.3.1.86 | lhk:LHK_00844 or lhk:LHK_00570 or bfz:BAU07_12870 or dwd:DSCW_59070 or hadh:FRZ61_10630 or lhk:LHK_00699 or rsb:RS694_17745 | -
3-oxo-decanoyl-[acyl-carrier protein] synthase | Octanoyl-ACP + Malonyl-acyl-carrierprotein- <-> CO2 + 3-oxodecanoyl-acp + ACP | cytosol | 2.3.1.179, 2.3.1.180, 2.3.1.41 | lhk:LHK_00568 | -
(3R)-3-Hydroxydecanoyl-[acyl-carrier-protein]:NADP+ oxidoreductase | (R)-3-Hydroxydecanoyl-[acyl-carrier protein] + NADP <-> 3-oxodecanoyl-acp + NADPH + H+ | cytosol | 1.1.1.100, 2.3.1.85, 2.3.1.86 | lhk:LHK_00844 or lhk:LHK_00570 or bfz:BAU07_12870 or dwd:DSCW_59070 or hadh:FRZ61_10630 or lhk:LHK_00699 or rsb:RS694_17745 | -
Beta-Ketoacyl-Acp Synthetase | Dodecanoyl-ACP + Malonyl-acyl-carrierprotein- <-> CO2 + 3-oxotetradecanoyl-acp + ACP | cytosol | 2.3.1.179, 2.3.1.180, 2.3.1.41 | lhk:LHK_00568 | -
3-Oxo-Meristoyl-[Acyl-Carrier Protein] Reductase | HMA + NADP <-> 3-oxotetradecanoyl-acp + NADPH | cytosol | 1.1.1.100, 2.3.1.85, 2.3.1.86 | lhk:LHK_00844 or lhk:LHK_00570 or bfz:BAU07_12870 or dwd:DSCW_59070 or hadh:FRZ61_10630 or lhk:LHK_00699 or rsb:RS694_17745 | -
3-oxo-octanoyl-[acyl-carrier protein] synthase | Hexanoyl-ACP + H+ + Malonyl-acyl-carrierprotein- <-> CO2 + 3-oxooctanoyl-acp + ACP | cytosol | 2.3.1.179, 2.3.1.180, 2.3.1.41 | lhk:LHK_00568 | -
(3R)-3-Hydroxyoctanoyl-[acyl-carrier-protein]:NADP+ oxidoreductase | (R)-3-Hydroxyoctanoyl-[acyl-carrier protein] + NADP <-> 3-oxooctanoyl-acp + NADPH + H+ | cytosol | 1.1.1.100, 2.3.1.85, 2.3.1.86 | lhk:LHK_00844 or lhk:LHK_00570 or bfz:BAU07_12870 or dwd:DSCW_59070 or hadh:FRZ61_10630 or lhk:LHK_00699 or rsb:RS694_17745 | -
Acetoacetyl-[Acyl-Carrier Protein] Synthase | Acetyl-ACP + Malonyl-acyl-carrierprotein- <-> CO2 + Acetoacetyl-ACP + ACP | cytosol | 2.3.1.179, 2.3.1.180, 2.3.1.41 | lhk:LHK_00568 | -
(3R)-3-Hydroxybutanoyl-[acyl-carrier protein]:NADP+ oxidoreductase | (R)-3-Hydroxybutanoyl-[acyl-carrier protein] + NADP <-> Acetoacetyl-ACP + NADPH | cytosol | 1.1.1.100, 2.3.1.85, 2.3.1.86 | lhk:LHK_00844 or lhk:LHK_00570 or bfz:BAU07_12870 or dwd:DSCW_59070 or hadh:FRZ61_10630 or lhk:LHK_00699 or rsb:RS694_17745 | -
3-oxo-dodecanoyl-[acyl-carrier protein] synthase | Decanoyl-ACP + Malonyl-acyl-carrierprotein- <-> CO2 + 3-oxododecanoyl-acp + ACP | cytosol | 2.3.1.179, 2.3.1.180, 2.3.1.41 | lhk:LHK_00568 | -
3-Oxo-Dodecanoyl-[Acyl-Carrier Protein] Reductase | D-3-Hydroxydodecanoyl-[acp] + NADP <-> 3-oxododecanoyl-acp + NADPH | cytosol | 1.1.1.100, 2.3.1.85, 2.3.1.86 | lhk:LHK_00844 or lhk:LHK_00570 or bfz:BAU07_12870 or dwd:DSCW_59070 or hadh:FRZ61_10630 or lhk:LHK_00699 or rsb:RS694_17745 | -
3-Oxoacyl-[Acyl-Carrier-Protein] Synthase Homolog | hexadecanoyl-acp + H+ + Malonyl-acyl-carrierprotein- <-> 3-Oxostearoyl-[acp] + CO2 + ACP | cytosol | 2.3.1.-, 2.3.1.179, 2.3.1.41 | lhk:LHK_00568 | -
FabD | H+ + Malonyl-CoA + ACP <-> CoA + Malonyl-acyl-carrierprotein- | cytosol | 2.3.1.39, 2.3.1.85, 2.3.1.86 | lhk:LHK_00571 | -
ACCOACr | ATP + Acetyl-CoA + H2CO3 -> Malonyl-CoA + ADP + Phosphate + H+ | cytosol | 6.4.1.2 | lhk:LHK_00599 or lhk:LHK_01253 or lhk:LHK_00600 or lhk:LHK_00855 | -
Fatty-Acid Synthase | (R)-3-Hydroxyoctanoyl-[acyl-carrier protein] <-> (2E)-Octenoyl-[acp] + H2O | cytosol | 2.3.1.85, 2.3.1.86, 4.2.1.58 | lhk:LHK_02280 | -
Enoyl-[Acyl-Carrier-Protein] Reductase (Nadph) (N-C8:0) | NADPH + H+ + (2E)-Octenoyl-[acp] <-> NADP + Octanoyl-ACP | cytosol | 1.3.1.10, 1.3.1.39, 2.3.1.85 | lhk:LHK_01853 | -
Trans Oct-2-Enoyl-[Acp] Reductase | NAD + Octanoyl-ACP <-> NADH + H+ + (2E)-Octenoyl-[acp] | cytosol | 1.3.1.9, 2.3.1.86 | lhk:LHK_01853 | -
Fatty-Acid Synthase | D-3-Hydroxyhexanoyl-[acp] <-> (2E)-Hexenoyl-[acp] + H2O | cytosol | 2.3.1.85, 2.3.1.86, 4.2.1.58 | lhk:LHK_02280 | -
Enoyl-[Acyl-Carrier-Protein] Reductase (Nadph) (N-C6:0) | NADPH + H+ + (2E)-Hexenoyl-[acp] <-> NADP + Hexanoyl-ACP | cytosol | 1.3.1.10, 1.3.1.39, 2.3.1.85 | lhk:LHK_01853 | -
Trans Hex-2-Enoyl-[Acp]-Reductase | NAD + Hexanoyl-ACP <-> NADH + H+ + (2E)-Hexenoyl-[acp] | cytosol | 1.3.1.9, 2.3.1.86 | lhk:LHK_01853 | -
Fatty-Acid Synthase | (R)-3-Hydroxydecanoyl-[acyl-carrier protein] <-> (2E)-Decenoyl-[acp] + H2O + H+ | cytosol | 2.3.1.85, 2.3.1.86, 4.2.1.58 | lhk:LHK_02280 | -
2enoyl-acp reductase (c10:0) | NAD + Decanoyl-ACP <-> NADH + 2 H+ + (2E)-Decenoyl-[acp] | cytosol | 1.3.1.9, 2.3.1.86 | lhk:LHK_01853 | -
Enoyl-[Acyl-Carrier-Protein] Reductase (Nadph) (N-C10:0) | NADPH + 2 H+ + (2E)-Decenoyl-[acp] <-> NADP + Decanoyl-ACP | cytosol | 1.3.1.10, 2.3.1.85 | lhk:LHK_01853 | -
Crotonoyl-[Acyl-Carrier-Protein] Hydratase | (R)-3-Hydroxybutanoyl-[acyl-carrier protein] <-> But-2-enoyl-[acyl-carrier protein] + H2O | cytosol | 4.2.1.58 | lhk:LHK_02280 | -
2enoyl-acp reductase (c4:0) | NAD + Butyryl-ACP <-> NADH + 2 H+ + But-2-enoyl-[acyl-carrier protein] | cytosol | 1.3.1.9, 2.3.1.86 | lhk:LHK_01853 | -
Enoyl-[Acyl-Carrier-Protein] Reductase (Nadph) (N-C4:0) | NADPH + 2 H+ + But-2-enoyl-[acyl-carrier protein] <-> NADP + Butyryl-ACP | cytosol | 1.3.1.10 | lhk:LHK_01853 | -
Fatty-Acid Synthase | D-3-Hydroxydodecanoyl-[acp] <-> (2E)-Dodecenoyl-[acp] + H2O | cytosol | 2.3.1.85, 2.3.1.86, 4.2.1.58 | lhk:LHK_02280 | -
Trans Dodec-2-Enoyl-[Acp] Reductase | NAD + Dodecanoyl-ACP <-> NADH + 2 H+ + (2E)-Dodecenoyl-[acp] | cytosol | 1.3.1.9, 2.3.1.86 | lhk:LHK_01853 | -
Enoyl-[Acyl-Carrier-Protein] Reductase (Nadph) (N-C12:0) | NADPH + 2 H+ + (2E)-Dodecenoyl-[acp] <-> NADP + Dodecanoyl-ACP | cytosol | 1.3.1.10, 1.3.1.39, 2.3.1.85 | lhk:LHK_01853 | -
Fatty-Acid Synthase | HMA <-> (2E)-Tetradecenoyl-[acp] + H2O | cytosol | 2.3.1.85, 2.3.1.86, 4.2.1.59 | lhk:LHK_02280 | -
C-acyltransferase(decarboxylating, oxoacyl- and enoyl-reducing) | NAD + Myristoyl-ACP <-> NADH + 2 H+ + (2E)-Tetradecenoyl-[acp] | cytosol | 1.3.1.9, 2.3.1.86 | lhk:LHK_01853 | -
C-acyltransferase(decarboxylating, oxoacyl- and enoyl-reducing and | NADP + Myristoyl-ACP <-> NADPH + 2 H+ + (2E)-Tetradecenoyl-[acp] | cytosol | 1.3.1.10, 2.3.1.85 | lhk:LHK_01853 | -
Fatty-Acid Synthase | 2 H+ + R-3-hydroxypalmitoyl-acyl-carrierprotein- <-> (2E)-Hexadecenoyl-[acp] + H2O | cytosol | 2.3.1.85, 2.3.1.86, 4.2.1.61 | lhk:LHK_02280 | -
Hexadecanoyl-[Acyl-Carrier Protein:Malonyl-Coa | NADPH + H+ + (2E)-Hexadecenoyl-[acp] <-> NADP + hexadecanoyl-acp | cytosol | 1.3.1.10, 2.3.1.85 | lhk:LHK_01853 | -
2enoyl-acp reductase (c16:0) | NAD + hexadecanoyl-acp <-> NADH + H+ + (2E)-Hexadecenoyl-[acp] | cytosol | 1.3.1.9, 2.3.1.86 | lhk:LHK_01853 | -
Acyl-Coenzyme A Ligase | Palmitate + ATP + CoA -> PPi + AMP + H+ + Palmitoyl-CoA | cytosol | 6.2.1.3 | lhk:LHK_01931 or dalk:DSCA_47950 or bgm:CAL15_20670 or lhk:LHK_00209 or tsm:ASU32_10030 or lhk:LHK_00715 | -

Genes: lhk:LHK_00844, lhk:LHK_00570, bfz:BAU07_12870, dwd:DSCW_59070, hadh:FRZ61_10630, lhk:LHK_00699, rsb:RS694_17745, lhk:LHK_00568, lhk:LHK_00599, lhk:LHK_01253, lhk:LHK_00600, lhk:LHK_00855, lhk:LHK_02280, lhk:LHK_01931, dalk:DSCA_47950, bgm:CAL15_20670, lhk:LHK_00209, tsm:ASU32_10030, lhk:LHK_00715, lhk:LHK_01853, lhk:LHK_00571

Subsystem: Fatty acid biosynthesis